A KEGG organism pathway
Organism: Aeromonas sp. CU5 (Prokaryotes > Bacteria > other Gammaproteobacteria > Aeromonas)
Projected from a reference pathway through KEGG orthologs, so not all of it need apply to this organism.

Reaction sequence 1:
1. L-Aspartate => 4-Phospho-L-aspartate. ATP + L-Aspartate <=> ADP + 4-Phospho-L-aspartate (R00480, EC 2.7.2.4). Catalysed by aspartate kinase: CK911_08455, CK911_14560; bifunctional aspartokinase / homoserine dehydrogenase 1: CK911_02345; bifunctional aspartokinase / homoserine dehydrogenase 2: CK911_19405.
2. 4-Phospho-L-aspartate => L-Aspartate 4-semialdehyde. L-Aspartate 4-semialdehyde + Orthophosphate + NADP+ <=> 4-Phospho-L-aspartate + NADPH + H+ (R02291, EC 1.2.1.11). Catalysed by aspartate-semialdehyde dehydrogenase: CK911_05020, asd (CK911_05845).
3. L-Aspartate 4-semialdehyde => (2S,4S)-4-Hydroxy-2,3,4,5-tetrahydrodipicolinate. L-Aspartate 4-semialdehyde + Pyruvate <=> (2S,4S)-4-Hydroxy-2,3,4,5-tetrahydrodipicolinate + H2O (R10147, EC 4.3.3.7). Catalysed by 4-hydroxy-tetrahydrodipicolinate synthase: CK911_19385, CK911_20630.
4. (2S,4S)-4-Hydroxy-2,3,4,5-tetrahydrodipicolinate => 2,3,4,5-Tetrahydrodipicolinate. 2,3,4,5-Tetrahydrodipicolinate + NAD+ + H2O <=> (2S,4S)-4-Hydroxy-2,3,4,5-tetrahydrodipicolinate + NADH + H+ (R04198, EC 1.17.1.8). Catalysed by 4-hydroxy-tetrahydrodipicolinate reductase: CK911_09660. Alternatively: 2,3,4,5-Tetrahydrodipicolinate + NADP+ + H2O <=> (2S,4S)-4-Hydroxy-2,3,4,5-tetrahydrodipicolinate + NADPH + H+ (R04199, EC 1.17.1.8). Catalysed by 4-hydroxy-tetrahydrodipicolinate reductase: CK911_09660.
5. 2,3,4,5-Tetrahydrodipicolinate => N-Succinyl-2-L-amino-6-oxoheptanedioate. Succinyl-CoA + 2,3,4,5-Tetrahydrodipicolinate + H2O <=> CoA + N-Succinyl-2-L-amino-6-oxoheptanedioate (R04365, EC 2.3.1.117). Catalysed by 2,3,4,5-tetrahydropyridine-2,6-dicarboxylate N-succinyltransferase: dapD (CK911_01715).
6. N-Succinyl-2-L-amino-6-oxoheptanedioate <=> N-Succinyl-LL-2,6-diaminoheptanedioate. N-Succinyl-LL-2,6-diaminoheptanedioate + 2-Oxoglutarate <=> N-Succinyl-2-L-amino-6-oxoheptanedioate + L-Glutamate (R04475, EC 2.6.1.17). Catalysed by acetylornithine/N-succinyldiaminopimelate aminotransferase: CK911_12000.
7. N-Succinyl-LL-2,6-diaminoheptanedioate => LL-2,6-Diaminoheptanedioate. N-Succinyl-LL-2,6-diaminoheptanedioate + H2O <=> Succinate + LL-2,6-Diaminoheptanedioate (R02734, EC 3.5.1.18). Catalysed by succinyl-diaminopimelate desuccinylase: dapE (CK911_10150).
8. LL-2,6-Diaminoheptanedioate <=> meso-2,6-Diaminoheptanedioate (R02735, EC 5.1.1.7). Catalysed by diaminopimelate epimerase: CK911_18965.
9. meso-2,6-Diaminoheptanedioate => L-Lysine. meso-2,6-Diaminoheptanedioate <=> L-Lysine + CO2 (R00451, EC 4.1.1.20). Catalysed by diaminopimelate decarboxylase: lysA (CK911_18960).

Further reactions:
  2-Oxoadipate <=> L-2-Aminoadipate. L-2-Aminoadipate + 2-Oxoglutarate <=> 2-Oxoadipate + L-Glutamate (R01939, EC 2.6.1.39). Catalysed by 2-aminoadipate transaminase: CK911_12745.
  meso-2,6-Diaminoheptanedioate => UDP-N-acetylmuramoyl-L-alanyl-gamma-D-glutamyl-meso-2,6-diaminopimelate. ATP + UDP-N-acetylmuramoyl-L-alanyl-D-glutamate + meso-2,6-Diaminoheptanedioate <=> ADP + Orthophosphate + UDP-N-acetylmuramoyl-L-alanyl-gamma-D-glutamyl-meso-2,6-diaminopimelate (R02788, EC 6.3.2.13). Catalysed by UDP-N-acetylmuramoyl-L-alanyl-D-glutamate--2,6-diaminopimelate ligase: CK911_14895.
  UDP-N-acetylmuramoyl-L-alanyl-gamma-D-glutamyl-meso-2,6-diaminopimelate => UDP-N-acetylmuramoyl-L-alanyl-D-glutamyl-6-carboxy-L-lysyl-D-alanyl-D-alanine. ATP + UDP-N-acetylmuramoyl-L-alanyl-gamma-D-glutamyl-meso-2,6-diaminopimelate + D-Alanyl-D-alanine <=> ADP + Orthophosphate + UDP-N-acetylmuramoyl-L-alanyl-D-glutamyl-6-carboxy-L-lysyl-D-alanyl-D-alanine (R04617, EC 6.3.2.10). Catalysed by UDP-N-acetylmuramoyl-tripeptide--D-alanyl-D-alanine ligase: CK911_14890.
  L-Homoserine <=> L-Aspartate 4-semialdehyde. L-Homoserine + NAD+ <=> L-Aspartate 4-semialdehyde + NADH + H+ (R01773, EC 1.1.1.3). Catalysed by bifunctional aspartokinase / homoserine dehydrogenase 1: CK911_02345; bifunctional aspartokinase / homoserine dehydrogenase 2: CK911_19405.
  L-Homoserine <=> L-Aspartate 4-semialdehyde. L-Homoserine + NADP+ <=> L-Aspartate 4-semialdehyde + NADPH + H+ (R01775, EC 1.1.1.3). Catalysed by bifunctional aspartokinase / homoserine dehydrogenase 1: CK911_02345; bifunctional aspartokinase / homoserine dehydrogenase 2: CK911_19405.

Compounds on the reference map, across all species:
Acetyl-CoA; 2-Oxoglutarate; L-Lysine; L-Aspartate; L-Homoserine; 2-Oxoadipate; L-Aspartate 4-semialdehyde; N6-(L-1,3-Dicarboxypropyl)-L-lysine; LL-2,6-Diaminoheptanedioate; meso-2,6-Diaminoheptanedioate; L-2-Aminoadipate; (R)-2-Hydroxybutane-1,2,4-tricarboxylate; 4-Phospho-L-aspartate; L-2-Amino-6-oxoheptanedioate; 2,3,4,5-Tetrahydrodipicolinate; (Z)-But-1-ene-1,2,4-tricarboxylate; L-2-Aminoadipate 6-semialdehyde; N6-Acetyl-LL-2,6-diaminoheptanedioate; N-Succinyl-LL-2,6-diaminoheptanedioate; N-Succinyl-2-L-amino-6-oxoheptanedioate; UDP-N-acetylmuramoyl-L-alanyl-gamma-D-glutamyl-meso-2,6-diaminopimelate; UDP-N-acetylmuramoyl-L-alanyl-D-glutamyl-6-carboxy-L-lysyl-D-alanyl-D-alanine; alpha-Aminoadipoyl-S-acyl enzyme; N-Acetyl-L-2-amino-6-oxopimelate; L-2-Aminoadipate adenylate; Homoisocitrate; L-Pyrrolysine; LysW-gamma-L-alpha-aminoadipate; LysW-gamma-L-alpha-aminoadipyl 6-phosphate; LysW-gamma-L-alpha-aminoadipate 6-semialdehyde; LysW-gamma-L-lysine; (2S,4S)-4-Hydroxy-2,3,4,5-tetrahydrodipicolinate; (2R,3R)-3-Methylornithine; (2R,3R)-3-Methylornithinyl-N6-lysine; (2R,3R)-3-Methylglutamyl-5-semialdehyde-N6-lysine

Name of this pathway: Lysine biosynthesis - Aeromonas sp. CU5
KEGG pathway aem00300
Class: Metabolism > Amino acid metabolism

Modules complete in this genome:
  Lysine biosynthesis, succinyl-DAP pathway, aspartate => lysine (M00016)

Related pathways:
  Glycolysis / Gluconeogenesis; Citrate cycle (TCA cycle); Alanine, aspartate and glutamate metabolism; Glycine, serine and threonine metabolism; Lysine degradation; Peptidoglycan biosynthesis; Pyruvate metabolism
